# 2-Oxocarboxylic acid metabolism - Sphingomonas sp. R1
KEGG pathway sprr01210
Organism: Sphingomonas sp. R1 (Prokaryotes > Bacteria > Alphaproteobacteria > Sphingomonas)
Projected from a reference pathway through KEGG orthologs, so not all of it need apply to this organism.
Only part of this genome's gene assignments is listed here.
Class: Pathway map

2-Oxocarboxylic acids, also called 2-oxo acids and alpha-keto acids, are the most elementary set of metabolites that includes pyruvate (2-oxopropanoate), 2-oxobutanoate, oxaloacetate (2-oxosuccinate) and 2-oxoglutarate. This diagram illustrates the architecture of chain extension and modification reaction modules for 2-oxocarboxylic acids. The chain extension module RM001 is a tricarboxylic pathway where acetyl-CoA derived carbon is used to extend the chain length by one. The chain modification modules RM002 (including RM032) and RM033, together with a reductive amination step (RC00006 or RC00036), generate basic and branched-chain amino acids, respectively. The modification module RM030 is used in the biosynthesis of glucosinolates, a class of plant secondary metabolites, for conversion to oxime followed by addition of thio-glucose moiety. Furthermore, the chain extension from 2-oxoadipate to 2-oxosuberate is followed by coenzyme B biosynthesis in methonogenic archaea.

## Valine/isoleucine biosynthesis, pyruvate => valine / 2-oxobutanoate => isoleucine (module M00019, complete in this genome)
1) Pyruvate => (S)-2-Acetolactate. (S)-2-Acetolactate + CO2 <=> 2 Pyruvate (R00226, EC 2.2.1.6). Catalysed by acetolactate synthase I/III small subunit: ilvN (OIM94_01395).
2) (S)-2-Acetolactate <=> 3-Hydroxy-3-methyl-2-oxobutanoic acid (R05071, EC 1.1.1.86). Catalysed by ketol-acid reductoisomerase: ilvC (OIM94_01390).
3) 3-Hydroxy-3-methyl-2-oxobutanoic acid => (R)-2,3-Dihydroxy-3-methylbutanoate. (R)-2,3-Dihydroxy-3-methylbutanoate + NADP+ <=> 3-Hydroxy-3-methyl-2-oxobutanoic acid + NADPH + H+ (R04440, EC 1.1.1.86). Catalysed by ketol-acid reductoisomerase: ilvC.
* Alternative to steps 2-3: (S)-2-Acetolactate => (R)-2,3-Dihydroxy-3-methylbutanoate. (R)-2,3-Dihydroxy-3-methylbutanoate + NADP+ <=> (S)-2-Acetolactate + NADPH + H+ (R04439, EC 1.1.1.86). Catalysed by ketol-acid reductoisomerase: ilvC.
4) (R)-2,3-Dihydroxy-3-methylbutanoate => 3-Methyl-2-oxobutanoic acid. (R)-2,3-Dihydroxy-3-methylbutanoate <=> 3-Methyl-2-oxobutanoic acid + H2O (R04441, EC 4.2.1.9). Catalysed by dihydroxy-acid dehydratase: ilvD (OIM94_04240).
5) 3-Methyl-2-oxobutanoic acid <=> L-Valine. Reaction R01214.
6) New starting compound: 2-Oxobutanoate => (S)-2-Aceto-2-hydroxybutanoate. Pyruvate + 2-Oxobutanoate <=> (S)-2-Aceto-2-hydroxybutanoate + CO2 (R08648, EC 2.2.1.6). Catalysed by acetolactate synthase I/III small subunit: ilvN.
7) (S)-2-Aceto-2-hydroxybutanoate <=> (R)-3-Hydroxy-3-methyl-2-oxopentanoate (R05069, EC 1.1.1.86). Catalysed by ketol-acid reductoisomerase: ilvC.
8) (R)-3-Hydroxy-3-methyl-2-oxopentanoate => (R)-2,3-Dihydroxy-3-methylpentanoate. (R)-2,3-Dihydroxy-3-methylpentanoate + NADP+ <=> (R)-3-Hydroxy-3-methyl-2-oxopentanoate + NADPH + H+ (R05068, EC 1.1.1.86). Catalysed by ketol-acid reductoisomerase: ilvC.
9) (R)-2,3-Dihydroxy-3-methylpentanoate => (S)-3-Methyl-2-oxopentanoic acid. (R)-2,3-Dihydroxy-3-methylpentanoate <=> (S)-3-Methyl-2-oxopentanoic acid + H2O (R05070, EC 4.2.1.9). Catalysed by dihydroxy-acid dehydratase: ilvD.
10) (S)-3-Methyl-2-oxopentanoic acid <=> L-Isoleucine. Reaction R02199.

## Leucine biosynthesis, 2-oxoisovalerate => 2-oxoisocaproate (module M00432, complete in this genome)
1) 3-Methyl-2-oxobutanoic acid + Acetyl-CoA => alpha-Isopropylmalate. alpha-Isopropylmalate + CoA <=> Acetyl-CoA + 3-Methyl-2-oxobutanoic acid + H2O (R01213, EC 2.3.3.13). Catalysed by 2-isopropylmalate synthase: leuA (OIM94_01350).
2) alpha-Isopropylmalate => (2R,3S)-3-Isopropylmalate. alpha-Isopropylmalate <=> 2-Isopropylmaleate + H2O (R03968, EC 4.2.1.33). Catalysed by 3-isopropylmalate/(R)-2-methylmalate dehydratase large subunit: leuC (OIM94_08125); 3-isopropylmalate/(R)-2-methylmalate dehydratase small subunit: leuD (OIM94_08115). Then: (2R,3S)-3-Isopropylmalate <=> 2-Isopropylmaleate + H2O (R04001, EC 4.2.1.33). Catalysed by 3-isopropylmalate/(R)-2-methylmalate dehydratase large subunit: leuC; 3-isopropylmalate/(R)-2-methylmalate dehydratase small subunit: leuD.
3) (2R,3S)-3-Isopropylmalate => 4-Methyl-2-oxopentanoate. (2R,3S)-3-Isopropylmalate + NAD+ <=> (2S)-2-Isopropyl-3-oxosuccinate + NADH + H+ (R04426, EC 1.1.1.85). Catalysed by 3-isopropylmalate dehydrogenase: leuB (OIM94_16705). Then: 4-Methyl-2-oxopentanoate + CO2 <=> (2S)-2-Isopropyl-3-oxosuccinate (R01652). Non-enzymatic.

## Ornithine biosynthesis, glutamate => ornithine (module M00028, complete in this genome)
1) L-Glutamate => N-Acetyl-L-glutamate. Reaction R00259.
2) N-Acetyl-L-glutamate => N-Acetyl-L-glutamate 5-phosphate. ATP + N-Acetyl-L-glutamate <=> ADP + N-Acetyl-L-glutamate 5-phosphate (R02649, EC 2.7.2.8). Catalysed by acetylglutamate kinase: argB (OIM94_09990).
3) N-Acetyl-L-glutamate 5-phosphate => N-Acetyl-L-glutamate 5-semialdehyde. N-Acetyl-L-glutamate 5-semialdehyde + Orthophosphate + NADP+ <=> N-Acetyl-L-glutamate 5-phosphate + NADPH + H+ (R03443, EC 1.2.1.38). Catalysed by N-acetyl-gamma-glutamyl-phosphate reductase: argC (OIM94_02800).
4) N-Acetyl-L-glutamate 5-semialdehyde => N-Acetylornithine. N-Acetylornithine + 2-Oxoglutarate <=> N-Acetyl-L-glutamate 5-semialdehyde + L-Glutamate (R02283, EC 2.6.1.11). Catalysed by acetylornithine/N-succinyldiaminopimelate aminotransferase: OIM94_08425.
5) N-Acetylornithine => L-Ornithine. Reaction R00669 or R02282.

## Citrate cycle, first carbon oxidation, oxaloacetate => 2-oxoglutarate (module M00010, complete in this genome)
1) Oxaloacetate + Acetyl-CoA => Citrate. Reaction R00351.
2) Citrate => Isocitrate. Citrate <=> cis-Aconitate + H2O (R01325, EC 4.2.1.3). Catalysed by aconitate hydratase A / 2-methylisocitrate dehydratase: acnA (OIM94_11105). Then: Isocitrate <=> cis-Aconitate + H2O (R01900, EC 4.2.1.3). Catalysed by aconitate hydratase A / 2-methylisocitrate dehydratase: acnA. Alternatively: Citrate <=> Isocitrate (R01324, EC 4.2.1.3). Catalysed by aconitate hydratase A / 2-methylisocitrate dehydratase: acnA.
3) Isocitrate => 2-Oxoglutarate. Reaction R01899 then R00268 or R00267 or R00709.

## Isoleucine biosynthesis, pyruvate => 2-oxobutanoate (module M00535, partly present)
1) Pyruvate => (R)-2-Methylmalate. Reaction R07399.
2) (R)-2-Methylmalate => 2-Methylmaleate. (R)-2-Methylmalate <=> 2-Methylmaleate + H2O (R03896, EC 4.2.1.35). Catalysed by 3-isopropylmalate/(R)-2-methylmalate dehydratase large subunit: leuC; 3-isopropylmalate/(R)-2-methylmalate dehydratase small subunit: leuD.
3) 2-Methylmaleate => D-erythro-3-Methylmalate. 2-Methylmaleate + H2O <=> D-erythro-3-Methylmalate (R03898, EC 4.2.1.35). Catalysed by 3-isopropylmalate/(R)-2-methylmalate dehydratase large subunit: leuC; 3-isopropylmalate/(R)-2-methylmalate dehydratase small subunit: leuD.
4) D-erythro-3-Methylmalate => 2-Oxobutanoate. 2-Oxobutanoate + CO2 + NADH + H+ <=> D-erythro-3-Methylmalate + NAD+ (R00994, EC 1.1.1.85). Catalysed by 3-isopropylmalate dehydrogenase: leuB.

## Further reactions
* 4-Phospho-L-aspartate => L-Aspartate 4-semialdehyde. L-Aspartate 4-semialdehyde + Orthophosphate + NADP+ <=> 4-Phospho-L-aspartate + NADPH + H+ (R02291, EC 1.2.1.11). Catalysed by aspartate-semialdehyde dehydrogenase: OIM94_01680.
* Links 2-Oxoglutarate + L-Phenylalanine and L-Glutamate + Phenylpyruvate. L-Phenylalanine + 2-Oxoglutarate <=> Phenylpyruvate + L-Glutamate (R00694, EC 2.6.1.1). Catalysed by aspartate aminotransferase: OIM94_12520.
* Links 2-Oxoglutarate + L-Tyrosine and L-Glutamate + 3-(4-Hydroxyphenyl)pyruvate. L-Tyrosine + 2-Oxoglutarate <=> 3-(4-Hydroxyphenyl)pyruvate + L-Glutamate (R00734, EC 2.6.1.1). Catalysed by aspartate aminotransferase: OIM94_12520.
* 2-Oxoglutarate => Succinyl-CoA. 2-Oxoglutarate + CoA + NAD+ <=> Succinyl-CoA + CO2 + NADH + H+ (R08549, EC 1.2.1.105). Catalysed by 2-oxoglutarate dehydrogenase E1 component: OIM94_10630; dihydrolipoyl dehydrogenase: lpdA (OIM94_10640), lpdA (OIM94_15990); 2-oxoglutarate dehydrogenase E2 component (dihydrolipoamide succinyltransferase): odhB (OIM94_10635).
* 2-Oxoadipate => Glutaryl-CoA. 2-Oxoadipate + CoA + NAD+ <=> Glutaryl-CoA + CO2 + NADH + H+ (R01933, EC 1.2.1.-). Catalysed by dihydrolipoyl dehydrogenase: lpdA; 2-oxoglutarate dehydrogenase E2 component (dihydrolipoamide succinyltransferase): odhB.
* Pyruvate => Acetyl-CoA. Pyruvate + CoA + NAD+ <=> Acetyl-CoA + CO2 + NADH + H+ (R00209, EC 1.2.1.104). Catalysed by pyruvate dehydrogenase E1 component subunit alpha: pdhA (OIM94_04110); pyruvate dehydrogenase E1 component subunit beta: OIM94_04105; dihydrolipoyl dehydrogenase: lpdA.
* 3-Methyl-2-oxobutanoic acid => 2-Methylpropanoyl-CoA. 3-Methyl-2-oxobutanoic acid + CoA + NAD+ <=> 2-Methylpropanoyl-CoA + CO2 + NADH + H+ (R01210, EC 1.2.1.25). Catalysed by dihydrolipoyl dehydrogenase: lpdA.
* (S)-3-Methyl-2-oxopentanoic acid => (S)-2-Methylbutanoyl-CoA. (S)-3-Methyl-2-oxopentanoic acid + CoA + NAD+ <=> (S)-2-Methylbutanoyl-CoA + CO2 + NADH + H+ (R03171, EC 1.2.1.25). Catalysed by dihydrolipoyl dehydrogenase: lpdA.
* Oxaloacetate <=> L-Aspartate. L-Aspartate + 2-Oxoglutarate <=> Oxaloacetate + L-Glutamate (R00355, EC 2.6.1.1). Catalysed by aspartate aminotransferase: OIM94_12520.
* alpha-Isopropylmalate => (2R,3S)-3-Isopropylmalate. (2R,3S)-3-Isopropylmalate <=> alpha-Isopropylmalate (R10170, EC 4.2.1.33). Catalysed by 3-isopropylmalate/(R)-2-methylmalate dehydratase large subunit: leuC; 3-isopropylmalate/(R)-2-methylmalate dehydratase small subunit: leuD.
* (2R,3S)-3-Isopropylmalate => 4-Methyl-2-oxopentanoate. (2R,3S)-3-Isopropylmalate + NAD+ <=> 4-Methyl-2-oxopentanoate + CO2 + NADH + H+ (R10052, EC 1.1.1.85). Catalysed by 3-isopropylmalate dehydrogenase: leuB.
* 4-Methyl-2-oxopentanoate => 3-Methylbutanoyl-CoA. 4-Methyl-2-oxopentanoate + CoA + NAD+ <=> 3-Methylbutanoyl-CoA + CO2 + NADH + H+ (R01651, EC 1.2.1.25). Catalysed by dihydrolipoyl dehydrogenase: lpdA.
* 2-(2'-Methylthio)ethylmalic acid <=> 3-(2'-Methylthio)ethylmalic acid (R08620, EC 4.2.1.170). Catalysed by 3-isopropylmalate/(R)-2-methylmalate dehydratase large subunit: leuC.
* 2-(3'-Methylthio)propylmalic acid <=> 3-(3'-Methylthio)propylmalic acid (R08624, EC 4.2.1.170). Catalysed by 3-isopropylmalate/(R)-2-methylmalate dehydratase large subunit: leuC.
* 2-(4'-Methylthio)butylmalic acid <=> 3-(4'-Methylthio)butylmalic acid (R08628, EC 4.2.1.170). Catalysed by 3-isopropylmalate/(R)-2-methylmalate dehydratase large subunit: leuC.
* 2-(5'-Methylthio)pentylmalic acid <=> 3-(5'-Methylthio)pentylmalic acid (R08634, EC 4.2.1.170). Catalysed by 3-isopropylmalate/(R)-2-methylmalate dehydratase large subunit: leuC.
* 2-(6'-Methylthio)hexylmalic acid <=> 3-(6'-Methylthio)hexylmalic acid (R08641, EC 4.2.1.170). Catalysed by 3-isopropylmalate/(R)-2-methylmalate dehydratase large subunit: leuC.
* 2-(7'-Methylthio)heptylmalic acid <=> 3-(7'-Methylthio)heptylmalic acid (R08645, EC 4.2.1.170). Catalysed by 3-isopropylmalate/(R)-2-methylmalate dehydratase large subunit: leuC.

## Modules complete in this genome
* Valine/isoleucine biosynthesis, pyruvate => valine / 2-oxobutanoate => isoleucine (M00019)
* Ornithine biosynthesis, glutamate => ornithine (M00028)
* Citrate cycle, first carbon oxidation, oxaloacetate => 2-oxoglutarate (M00010)
* Citrate cycle, second carbon oxidation, 2-oxoglutarate => oxaloacetate (M00011)
* Leucine biosynthesis, 2-oxoisovalerate => 2-oxoisocaproate (M00432)
